Pyrimidine biosynthesis (UTP, CTP, dCTP, dUTP and dTTP) in Saccharomyces cerevisiae
Subsystem of A. niger genome-scale model (spabinger/memosys), a genome-scale metabolic model of Saccharomyces cerevisiae. It holds 23 reactions.

reaction | equation | compartment | EC | gene rule | PMID
Carbamoyl-phosphate synthetase, aspartate transcarbamylase, and glutamine amidotransferase | 2 ATP + CO2 + L-Glutamine + 2 H2O => 2 ADP + Carbamoyl phosphate + L-Glutamate + Orthophosphate | cytoplasm | 6.3.5.5 | - | -
Aspartate-carbamoyltransferase | L-Aspartate + Carbamoyl phosphate => N-Carbamoyl-L-aspartate + Orthophosphate | cytoplasm | 2.1.3.2 | - | -
Dihydroorotase | N-Carbamoyl-L-aspartate <=> (S)-Dihydroorotate + H2O | cytoplasm | 3.5.2.3 | - | -
Dihydroorotate dehydrogenase | (S)-Dihydroorotate + Oxygen => Hydrogen peroxide + Orotate | cytoplasm | 1.3.3.1 | - | -
Orotate phosphoribosyltransferase 1 | Orotate + 5-Phospho-alpha-D-ribose 1-diphosphate <=> Orotidine 5'-phosphate + Pyrophosphate | cytoplasm | 2.4.2.10 | - | -
Orotidine-5'-phosphate decarboxylase (pyrA) | Orotidine 5'-phosphate => CO2 + UMP | cytoplasm | 4.1.1.23 | - | -
Cytidylate kinase | ADP + UDP <=> ATP + UMP | cytoplasm | 2.7.4.14 | - | -
Nucleoside-diphosphate kinase | ATP + UDP <=> ADP + UTP | cytoplasm | 2.7.4.6 | - | -
Adenylate kinase | AMP + UTP <=> ADP + UDP | cytoplasm | 2.7.4.3 | - | -
CTP synthase | ATP + L-Glutamine + H2O + UTP => ADP + CTP + L-Glutamate + Orthophosphate | cytoplasm | 6.3.4.2 | - | -
Nucleoside-diphosphate kinase | ADP + CTP <=> ATP + CDP | cytoplasm | 2.7.4.6 | - | -
Adenylate kinase | AMP + CTP <=> ADP + CDP | cytoplasm | 2.7.4.3 | - | -
Cytidylate kinase | ADP + CDP <=> ATP + CMP | cytoplasm | 2.7.4.14 | - | -
Ribonucleotide reductase, small subunit (alt), beta chain | CDP + Reduced thioredoxin => dCDP + H2O + Oxidized thioredoxin | cytoplasm | 1.17.4.1 | - | -
Nucleoside-diphosphate kinase | ATP + dCDP <=> ADP + dCTP | cytoplasm | 2.7.4.6 | - | -
Nucleoside-phosphate kinase/ATP:UMP-CMP phosphotransferase/cytidylate kinase | ATP + dCMP <=> ADP + dCDP | cytoplasm | 2.7.4.14 | - | -
CTP synthase | ATP + Ammonia + UTP => ADP + CTP + Orthophosphate | cytoplasm | 6.3.4.2 | - | -
Ribonucleotide reductase, small subunit (alt), beta chain | Reduced thioredoxin + UDP => dUDP + H2O + Oxidized thioredoxin | cytoplasm | 1.17.4.1 | - | -
Nucleoside-diphosphate kinase | ATP + dUDP <=> ADP + dUTP | cytoplasm | 2.7.4.6 | - | -
Uridylate kinase | ATP + dUMP <=> ADP + dUDP | cytoplasm | 2.7.4.9 | - | -
Thymidylate synthase | dUMP + 5,10-Methylenetetrahydrofolate => 7,8-Dihydrofolate + dTMP | cytoplasm | 2.1.1.45 | - | -
dTMP kinase/thymidylate kinase | ATP + dTMP <=> ADP + dTDP | cytoplasm | 2.7.4.9 | - | -
Nucleoside-diphosphate kinase | ATP + dTDP <=> ADP + dTTP | cytoplasm | 2.7.4.6 | - | -